Inositol Metabolism in Plasmodium falciparum 3D7
Subsystem of pfal_Schizont (Chenmengpin/computational-biology), a genome-scale metabolic model of Plasmodium falciparum 3D7. It holds 22 reactions and 12 genes.

1. 1D-myo-inositol-3-phosphate lyase (isomerizing), EC 5.5.1.4
   D-Glucose6-phosphate ⇌ 1D-myo-Inositol3-phosphate  (cytosol)
   Genes: INO1

2. myo-inositol 3-phosphatase, EC 3.1.3.25
   H2O + 1D-myo-Inositol3-phosphate → myo-Inositol + Phosphate  (cytosol)
   Genes: PF3D7_0802500 or PF3D7_0705500

3. phosphatidylinositol synthase (plasmodium, C16:0, C16:0)
   CDPdiacylglycerol(plasmodium,C16:0,C16:0) + myo-Inositol ⇌ CMP + H+ + phosphatidylinositol(plasmodium,C16:0,C16:0)  (cytosol)
   Genes: PIS

4. phosphatidylinositol synthase (plasmodium, C16:0, C18:0)
   CDPdiacylglycerol(plasmodium,C16:0,C18:0) + myo-Inositol ⇌ CMP + H+ + phosphatidylinositol(plasmodium,C16:0,C18:0)  (cytosol)
   Genes: PIS

5. phosphatidylinositol synthase (plasmodium, C16:0, C18:1)
   CDPdiacylglycerol(plasmodium,C16:0,C18:1) + myo-Inositol ⇌ CMP + H+ + phosphatidylinositol(plasmodium,C16:0,C18:1)  (cytosol)
   Genes: PIS

6. phosphatidylinositol 4-kinase (C16:0,C18:1)
   ATP + phosphatidylinositol(plasmodium,C16:0,C18:1) → ADP + H+ + 1-Phosphatidyl-1D-myo-inositol4-phosphate(plasmodium,C16:0,C18:1)  (cytosol)
   Genes: (PI4KB) or (PF3D7_0419900) or (PF3D7_0311300)

7. phosphatidylinositol 4-phosphate 5-kinase (C16:0,C18:1)
   ATP + 1-Phosphatidyl-1D-myo-inositol4-phosphate(plasmodium,C16:0,C18:1) → ADP + H+ + phosphatidylinositol4,5-bisphosphate(plasmodium,C16:0,C18:1)  (cytosol)
   Genes: (PIP5K) or (PF3D7_1129600) or (MORN1)

8. phosphatidylinositol 4,5-bisphosphate phospholipase C (C16:0, C18:1)
   H2O + phosphatidylinositol4,5-bisphosphate(plasmodium,C16:0,C18:1) → diacylglycerol(plasmodium,C16:0,C18:1) + H+ + 1D-myo-Inositol1,4,5-trisphosphate  (cytosol)
   Genes: PI-PLC

9. phosphatidylinositol 3-phosphate 4-kinase (C16:0,C18:1)
   ATP + 1-Phosphatidyl-1D-myo-inositol4-phosphate(plasmodium,C16:0,C18:1) → phosphatidylinositol3,4-bisphosphate(plasmodium,C16:0,C18:1) + ADP + H+  (cytosol)
   Genes: (PI3K) or (PF3D7_0311300)

10. phosphatidylinositol 3,4,5 triphosphate (C16:0,C18:1)
   phosphatidylinositol3,4-bisphosphate(plasmodium,C16:0,C18:1) + ATP → phosphatidylinositol3,4,5-trisphosphate(plasmodium,C16:0,C18:1) + ADP + H+  (cytosol)
   Genes: (PI3K) or (PF3D7_0311300)

11. phosphatidylinositol 3-kinase (C16:0,C18:1)
   ATP + phosphatidylinositol(plasmodium,C16:0,C18:1) → 1-Phosphatidyl-1D-myo-inositol3-phosphate(plasmodium,C16:0,C18:1) + ADP + H+  (cytosol)
   Genes: (PI3K) or (PF3D7_0311300)

12. phosphatidylinositol 3-phosphate 5-kinase (C16:0,C18:1) EC.2.7.1.68
   1-Phosphatidyl-1D-myo-inositol3-phosphate(plasmodium,C16:0,C18:1) + ATP → phosphatidylinositol3,4-bisphosphate(plasmodium,C16:0,C18:1) + ADP + H+  (cytosol)
   Genes: (PIP5K) or (PF3D7_1129600) or (MORN1)

13. phosphatidylinositol synthase (plasmodium,  C18:0, C18:0)
   CDPdiacylglycerol(plasmodium,C18:0,C18:0) + myo-Inositol ⇌ CMP + H+ + phosphatidylinositol(plasmodium,C18:0,C18:0)  (cytosol)
   Genes: PIS

14. phosphatidylinositol synthase (plasmodium,  C18:0, C18:1)
   CDPdiacylglycerol(plasmodium,C18:0,C18:1) + myo-Inositol ⇌ CMP + H+ + phosphatidylinositol(plasmodium,C18:0,C18:1)  (cytosol)
   Genes: PIS

15. phosphatidylinositol 4-kinase (C18:0,C18:1)
   ATP + phosphatidylinositol(plasmodium,C18:0,C18:1) → ADP + H+ + 1-Phosphatidyl-1D-myo-inositol4-phosphate(plasmodium,C18:0,C18:1)  (cytosol)
   Genes: (PF3D7_0419900) or (PI4KB) or (PF3D7_0311300)

16. phosphatidylinositol 4-phosphate 5-kinase (C18:0,C18:1)
   ATP + 1-Phosphatidyl-1D-myo-inositol4-phosphate(plasmodium,C18:0,C18:1) → ADP + H+ + phosphatidylinositol4,5-bisphosphate(plasmodium,C18:0,C18:1)  (cytosol)
   Genes: (PIP5K) or (PF3D7_1129600) or (MORN1)

17. phosphatidylinositol 4,5-bisphosphate phospholipase C (C18:0, C18:1)
   H2O + phosphatidylinositol4,5-bisphosphate(plasmodium,C18:0,C18:1) → diacylglycerol(plasmodium,C18:0,C18:1) + H+ + 1D-myo-Inositol1,4,5-trisphosphate  (cytosol)
   Genes: PI-PLC

18. phosphatidylinositol 3-phosphate 4-kinase (C18:0,C18:1)
   ATP + 1-Phosphatidyl-1D-myo-inositol4-phosphate(plasmodium,C18:0,C18:1) → phosphatidylinositol3,4-bisphosphate(plasmodium,C18:0,C18:1) + ADP + H+  (cytosol)
   Genes: (PI3K) or (PF3D7_0311300)

19. phosphatidylinositol 3,4,5 triphosphate (C18:0,C18:1)
   phosphatidylinositol3,4-bisphosphate(plasmodium,C18:0,C18:1) + ATP → phosphatidylinositol3,4,5-trisphosphate(plasmodium,C18:0,C18:1) + ADP + H+  (cytosol)
   Genes: (PI3K) or (PF3D7_0311300)

20. phosphatidylinositol 3-kinase (C18:0,C18:1)
   ATP + phosphatidylinositol(plasmodium,C18:0,C18:1) → 1-Phosphatidyl-1D-myo-inositol3-phosphate(plasmodium,C18:0,C18:1) + ADP + H+  (cytosol)
   Genes: (PI3K) or (PF3D7_0311300)

21. phosphatidylinositol 3-phosphate 5-kinase (C18:0,C18:1)
   1-Phosphatidyl-1D-myo-inositol3-phosphate(plasmodium,C18:0,C18:1) + ATP → phosphatidylinositol3,4-bisphosphate(plasmodium,C18:0,C18:1) + ADP + H+  (cytosol)
   Genes: (PIP5K) or (PF3D7_1129600) or (MORN1)

22. phosphatidylinositol synthase (plasmodium, C18:1,C18:1)
   CDPdiacylglycerol(plasmodium,C18:1,C18:1) + myo-Inositol ⇌ CMP + H+ + phosphatidylinositol(plasmodium,C18:1,C18:1)  (cytosol)
   Genes: PIS

Genes: PIS, PF3D7_0802500, PF3D7_0705500, INO1, PI-PLC, PIP5K, PF3D7_1129600, MORN1, PI4KB, PF3D7_0419900, PF3D7_0311300, PI3K